# Cardiolipin Biosynthesis CL(i-14:0/20:0/a-21:0/23:0) (PW334926)

Organism: Mus musculus
Category: Metabolic
Propagated by homology from PW248057

## Summary
Cardiolipin (CL) is an important component of the inner mitochondrial membrane where it constitutes about 20% of the total lipid composition. It is essential for the optimal function of numerous enzymes that are involved in mitochondrial energy metabolism (Wikipedia). Cardiolipin biosynthesis occurs mainly in the mitochondria, but there also exists an alternative synthesis route for CDP-diacylglycerol that takes place in the endoplasmic reticulum. This second route may supplement this pathway. All membrane-localized enzymes are coloured dark green in the image. First, dihydroxyacetone phosphate (or glycerone phosphate) from glycolysis is used by the cytosolic enzyme glycerol-3-phosphate dehydrogenase [NAD(+)] to synthesize sn-glycerol 3-phosphate. Second, the mitochondrial outer membrane enzyme glycerol-3-phosphate acyltransferase esterifies an acyl-group to the sn-1 position of sn-glycerol 3-phosphate to form 1-acyl-sn-glycerol 3-phosphate (lysophosphatidic acid or LPA). Third, the enzyme 1-acyl-sn-glycerol-3-phosphate acyltransferase converts LPA into phosphatidic acid (PA or 1,2-diacyl-sn-glycerol 3-phosphate) by esterifying an acyl-group to the sn-2 position of the glycerol backbone. PA is then transferred to the inner mitochondrial membrane to continue cardiolipin synthesis. Fourth, magnesium-dependent phosphatidate cytidylyltransferase catalyzes the conversion of PA into CDP-diacylglycerol. Fifth, CDP-diacylglycerol--glycerol-3-phosphate 3-phosphatidyltransferase synthesizes phosphatidylglycerophosphate (PGP). Sixth, phosphatidylglycerophosphatase and protein-tyrosine phosphatase dephosphorylates PGP to form phosphatidylglycerol (PG). Last, cardiolipin synthase catalyzes the synthesis of cardiolipin by transferring a phosphatidyl group from a second CDP-diacylglycerol to PG. It requires a divalent metal cation cofactor.

## Reactions among these elements
1. Dihydroxyacetone phosphate + NADH => Glycerol 3-phosphate + NAD; enzyme: Glycerol-3-phosphate dehydrogenase [NAD(+)], cytoplasmic (Gpd1)
2. Isotetradecanoyl-CoA + Glycerol 3-phosphate => Coenzyme A + LysoPA(i-14:0/0:0); enzyme: Glycerol-3-phosphate acyltransferase

## Proteins
Glycerol-3-phosphate dehydrogenase [NAD(+)], cytoplasmic (Gpd1, P13707); Glycerol-3-phosphate dehydrogenase [NAD(+)], cytoplasmic (Gpd1, Q5DTS5); 1-Acyl-sn-glycerol-3-phosphate acyltransferase epsilon (Agpat5, Q9D1E8); 1-acyl-sn-glycerol-3-phosphate acyltransferase epsilon (Agpat5, Q8CGN6); Phosphatidate cytidylyltransferase 2 (Cds2, Q99L43); Phosphatidate cytidylyltransferase 2 (Cds2, Q6NSU1); CDP-diacylglycerol--glycerol-3-phosphate 3-phosphatidyltransferase, mitochondrial (Pgs1, Q8BHF7); CDP-diacylglycerol--glycerol-3-phosphate 3-phosphatidyltransferase, mitochondrial (Pgs1, Q8R4R7); Phosphatidylglycerophosphatase and protein-tyrosine phosphatase 1 (Ptpmt1, Q66GT5); Phosphatidylglycerophosphatase and protein-tyrosine phosphatase 1 (Ptpmt1, Q9D622); Glycerol-3-phosphate acyltransferase; Cardiolipin synthase

## Genes in the diagram
Gpam, Crls1

## Metabolites
Coenzyme A; Cytidine monophosphate; Cytidine triphosphate; Dihydroxyacetone phosphate; Eicosanoyl-CoA; Glycerol 3-phosphate; Hydrogen Ion; Isotetradecanoyl-CoA; LysoPA(i-14:0/0:0); NAD; NADH; PG(16:0/16:0); Phosphate; Pyrophosphate; Water